Nitrogen metabolism in an organism or community that the file does not name
Subsystem of Model Exported from COBRA Toolbox (emilpaulitz/PCM), a genome-scale metabolic model of an organism or community that the file does not name. It holds 7 reactions and 19 genes.

reaction | equation | compartment | EC | gene rule | PMID
L-glutamate:ferredoxin oxidoreductase (transaminating) | alpha-Ketoglutarate, 2-Oxoglutarate + Glutamine + 2 H+, proton + 2 Reduced ferredoxin => 2 Glutamate + 2 Oxidized ferredoxin | chloroplast | 1.4.7.1 | CFC21_015653 or CFC21_028344 or lcl_CM022214.1_prot_KAF6999661.1_1551 or lcl_CM022214.1_prot_KAF6999662.1_1552 or lcl_CM022215.1_prot_KAF7007085.1_1823 or lcl_CM022216.1_prot_KAF7014334.1_1595 | -
L-glutamate:NADP+ oxidoreductase (deaminating) | H2O, water + NADP+ + Glutamate <=> NADPH + Ammonia + alpha-Ketoglutarate, 2-Oxoglutarate + H+, proton | chloroplast | 1.4.1.13, 1.4.1.3, 1.4.1.4 | CFC21_073935 or CFC21_079983 | -
L-glutamate:NAD+ oxidoreductase (deaminating) | H2O, water + NAD+ + Glutamate <=> NADH + Ammonia + alpha-Ketoglutarate, 2-Oxoglutarate + H+, proton | chloroplast | 1.4.1.14, 1.4.1.2, 1.4.1.3 | CFC21_073935 or CFC21_079983 | -
ATP:carbamate phosphotransferase | Adenosine 5-triphosphate + Carbamate <=> Adenosine 5-diphosphate + H+, proton + Carbamoyl phosphate | chloroplast | 6.3.5.5 | CFC21_065334 or CFC21_071076 or CFC21_077062 or lcl_CM022217.1_prot_KAF7022644.1_2684 or lcl_CM022218.1_prot_KAF7029647.1_3154 or lcl_CM022219.1_prot_KAF7036665.1_2677 | -
carbonate hydro-lyase (carbon-dioxide-forming) | H+, proton + Bicarbonate <=> H2O, water + CO2, carbon dioxide | chloroplast | 4.2.1.1 | CFC21_035559 or CFC21_047390 or CFC21_070109 or CFC21_077979 | -
carbon-dioxide:ammonia ligase (ADP-forming,carbamate-phosphorylating) | H2O, water + 2 Adenosine 5-triphosphate + CO2, carbon dioxide + Ammonia => 2 Adenosine 5-diphosphate + Orthophosphate + 3 H+, proton + Carbamoyl phosphate | chloroplast | 6.3.4.16 | lcl_CM022217.1_prot_KAF7022644.1_2684 or lcl_CM022218.1_prot_KAF7029647.1_3154 or lcl_CM022219.1_prot_KAF7036665.1_2677 | -
carbamate hydro-lyase; | H+, proton + Bicarbonate + Cyanate => CO2, carbon dioxide + Carbamate | chloroplast | 4.2.1.104 | Potri.010G068200 | -